Pathway: Pentose and glucuronate interconversions - Pseudomonas savastanoi pv. savastanoi
KEGG pathway psav00040
Organism: Pseudomonas savastanoi pv. savastanoi (Prokaryotes > Bacteria > other Gammaproteobacteria > Pseudomonas)
Genes are placed on KEGG's reference pathway by orthology. The organism may not use every step.
Only part of this genome's gene assignments is listed here.
Class: Metabolism > Carbohydrate metabolism

Reactions
* D-Xylulose <=> D-Xylulose 5-phosphate. ATP + D-Xylulose <=> ADP + D-Xylulose 5-phosphate (R01639, EC 2.7.1.17). Catalysed by xylulokinase: PSA3335_16760.
* D-Glucose 1-phosphate => UDP-glucose. UTP + D-Glucose 1-phosphate <=> Diphosphate + UDP-glucose (R00289, EC 2.7.7.9). Catalysed by UTP--glucose-1-phosphate uridylyltransferase: PSA3335_14720.
